Organism: Mus musculus
Category: Metabolic

Summary
A triglyceride (TG, triacylglycerol, TAG, or triacylglyceride) is an ester derived from glycerol and three fatty acids. Triglycerides are the main constituents of body fat in humans and other animals, as well as vegetable fat. They are also present in the blood to enable the bidirectional transference of adipose fat and blood glucose from the liver, and are a major component of human skin oils (Wikipedia). De novo biosynthesis of triglycerides is also known as the phosphatidic acid pathway, and it is mainly associated with the liver and adipose tissue. All membrane-localized enzymes are coloured dark green in the image. First, dihydroxyacetone phosphate (or glycerone phosphate) from glycolysis is used by the cytosolic enzyme glycerol-3-phosphate dehydrogenase [NAD(+)] to synthesize sn-glycerol 3-phosphate. Second, the mitochondrial outer membrane enzyme glycerol-3-phosphate acyltransferase esterifies an acyl-group to the sn-1 position of sn-glycerol 3-phosphate to form 1-acyl-sn-glycerol 3-phosphate (lysophosphatidic acid or LPA). The next three steps are localized to the endoplasmic reticulum membrane. The enzyme 1-acyl-sn-glycerol-3-phosphate acyltransferase converts LPA into phosphatidic acid (1,2-diacyl-sn-glycerol 3-phosphate) by esterifying an acyl-group to the sn-2 position of the glycerol backbone. Next, magnesium-dependent phosphatidate phosphatase catalyzes the conversion of phosphatidic acid into diacylglycerol. Last, the enzyme diacylglycerol O-acyltransferase synthesizes triacylglycerol from diacylglycerol and a fatty acyl-CoA.

Reactions and transport
1. NADH + Dihydroxyacetone phosphate + Hydrogen Ion => NAD + Glycerol 3-phosphate; catalysed by Glycerol-3-phosphate dehydrogenase [NAD(+)], cytoplasmic (Gpd1)
2. Anteisopentacosanoyl-CoA + Glycerol 3-phosphate => Coenzyme A + LPA(a-25:0/0:0); catalysed by Glycerol-3-phosphate acyltransferase 1, mitochondrial (Gpam)
3. Transport: LPA(a-25:0/0:0) [Mitochondrial Outer Membrane] => LPA(a-25:0/0:0) [Endoplasmic Reticulum Membrane]
4. LPA(a-25:0/0:0) + Anteisopentadecanoyl-CoA => Coenzyme A + PA(a-25:0/a-15:0); catalysed by 1-acyl-sn-glycerol-3-phosphate acyltransferase beta (Agpat2)
5. Water + PA(a-25:0/a-15:0) => DG(a-25:0/a-15:0/0:0) + Phosphate; catalysed by Phosphatidate phosphatase LPIN1 (Lpin1)
6. Isoheneicosanoyl-CoA + DG(a-25:0/a-15:0/0:0) => Coenzyme A + TG(a-25:0/a-15:0/i-21:0); catalysed by Diacylglycerol O-acyltransferase 1 (Dgat1)

Linked pathways
Glycolysis via Dihydroxyacetone phosphate

Proteins
Diacylglycerol O-acyltransferase 1 (Dgat1, Q9Z2A7); Glycerol-3-phosphate acyltransferase 1, mitochondrial (Gpam, Q61586); Phosphatidate phosphatase LPIN1 (Lpin1, Q91ZP3); 1-acyl-sn-glycerol-3-phosphate acyltransferase beta (Agpat2, Q8K3K7); Glycerol-3-phosphate dehydrogenase [NAD(+)], cytoplasmic (Gpd1, P13707)

Metabolites
Anteisopentacosanoyl-CoA; Anteisopentadecanoyl-CoA; Coenzyme A; DG(a-25:0/a-15:0/0:0); Dihydroxyacetone phosphate; Glycerol 3-phosphate; Hydrogen Ion; Isoheneicosanoyl-CoA; LPA(a-25:0/0:0); NAD; NADH; PA(a-25:0/a-15:0); Phosphate; TG(a-25:0/a-15:0/i-21:0); Water

Pathway: De Novo Triacylglycerol Biosynthesis TG(a-25:0/a-15:0/i-21:0) (SMP0103514, PW104554)